A KEGG organism pathway
Organism: Azospirillum humicireducens (Prokaryotes > Bacteria > Alphaproteobacteria > Azospirillum) (part 1 of 10)
Projected from a reference pathway through KEGG orthologs, so not all of it need apply to this organism.

[Reaction sequence 1]
1. Acetyl-[acyl-carrier protein] + Malonyl-[acyl-carrier protein] <=> Acetoacetyl-[acp]. Acetyl-[acyl-carrier protein] + Malonyl-[acyl-carrier protein] <=> Acetoacetyl-[acp] + CO2 + Acyl-carrier protein (R04355, EC 2.3.1.179). Catalysed by 3-oxoacyl-[acyl-carrier-protein] synthase II: fabF (A6A40_07110).
2. Acetoacetyl-[acp] <=> (3R)-3-Hydroxybutanoyl-[acyl-carrier protein]. (3R)-3-Hydroxybutanoyl-[acyl-carrier protein] + NADP+ <=> Acetoacetyl-[acp] + NADPH + H+ (R04533, EC 1.1.1.100). Catalysed by 3-oxoacyl-[acyl-carrier protein] reductase: A6A40_05865, A6A40_07120, A6A40_16975, A6A40_20485, A6A40_25730, A6A40_27320, A6A40_29890, A6A40_30280.
3. (3R)-3-Hydroxybutanoyl-[acyl-carrier protein] <=> But-2-enoyl-[acyl-carrier protein]. (3R)-3-Hydroxybutanoyl-[acyl-carrier protein] <=> But-2-enoyl-[acyl-carrier protein] + H2O (R04428, EC 4.2.1.59). Catalysed by 3-hydroxyacyl-[acyl-carrier-protein] dehydratase: fabZ (A6A40_04575).
4. But-2-enoyl-[acyl-carrier protein] <=> Butyryl-[acp]. Butyryl-[acp] + NAD+ <=> But-2-enoyl-[acyl-carrier protein] + NADH + H+ (R04429, EC 1.3.1.9). Catalysed by enoyl-[acyl-carrier protein] reductase I: A6A40_03460, A6A40_08760; enoyl-[acyl-carrier protein] reductase II: A6A40_11435. Alternatively: Butyryl-[acp] + NADP+ <=> But-2-enoyl-[acyl-carrier protein] + NADPH + H+ (R04430, EC 1.3.1.10). Catalysed by enoyl-[acyl-carrier protein] reductase I: A6A40_03460, A6A40_08760.
5. Butyryl-[acp] + Malonyl-[acyl-carrier protein] <=> 3-Oxohexanoyl-[acp]. Butyryl-[acp] + Malonyl-[acyl-carrier protein] <=> 3-Oxohexanoyl-[acp] + CO2 + Acyl-carrier protein (R04952, EC 2.3.1.179). Catalysed by 3-oxoacyl-[acyl-carrier-protein] synthase II: fabF.
6. 3-Oxohexanoyl-[acp] <=> (3R)-3-Hydroxyhexanoyl-[acyl-carrier protein]. (3R)-3-Hydroxyhexanoyl-[acyl-carrier protein] + NADP+ <=> 3-Oxohexanoyl-[acp] + NADPH + H+ (R04953, EC 1.1.1.100). Catalysed by 3-oxoacyl-[acyl-carrier protein] reductase: A6A40_05865, A6A40_07120, A6A40_16975, A6A40_20485, A6A40_25730, A6A40_27320, A6A40_29890, A6A40_30280.
7. (3R)-3-Hydroxyhexanoyl-[acyl-carrier protein] <=> trans-Hex-2-enoyl-[acp]. (3R)-3-Hydroxyhexanoyl-[acyl-carrier protein] <=> trans-Hex-2-enoyl-[acp] + H2O (R04954, EC 4.2.1.59). Catalysed by 3-hydroxyacyl-[acyl-carrier-protein] dehydratase: fabZ.
8. trans-Hex-2-enoyl-[acp] <=> Hexanoyl-[acp]. Hexanoyl-[acp] + NAD+ <=> trans-Hex-2-enoyl-[acp] + NADH + H+ (R04955, EC 1.3.1.9). Catalysed by enoyl-[acyl-carrier protein] reductase I: A6A40_03460, A6A40_08760; enoyl-[acyl-carrier protein] reductase II: A6A40_11435. Alternatively: Hexanoyl-[acp] + NADP+ <=> trans-Hex-2-enoyl-[acp] + NADPH + H+ (R04956, EC 1.3.1.10). Catalysed by enoyl-[acyl-carrier protein] reductase I: A6A40_03460, A6A40_08760.
9. Hexanoyl-[acp] + Malonyl-[acyl-carrier protein] <=> 3-Oxooctanoyl-[acp]. Hexanoyl-[acp] + Malonyl-[acyl-carrier protein] <=> 3-Oxooctanoyl-[acp] + CO2 + Acyl-carrier protein (R04957, EC 2.3.1.179). Catalysed by 3-oxoacyl-[acyl-carrier-protein] synthase II: fabF.
10. 3-Oxooctanoyl-[acp] <=> (3R)-3-Hydroxyoctanoyl-[acyl-carrier protein]. (3R)-3-Hydroxyoctanoyl-[acyl-carrier protein] + NADP+ <=> 3-Oxooctanoyl-[acp] + NADPH + H+ (R04536, EC 1.1.1.100). Catalysed by 3-oxoacyl-[acyl-carrier protein] reductase: A6A40_05865, A6A40_07120, A6A40_16975, A6A40_20485, A6A40_25730, A6A40_27320, A6A40_29890, A6A40_30280.
11. (3R)-3-Hydroxyoctanoyl-[acyl-carrier protein] <=> trans-Oct-2-enoyl-[acp]. (3R)-3-Hydroxyoctanoyl-[acyl-carrier protein] <=> trans-Oct-2-enoyl-[acp] + H2O (R04537, EC 4.2.1.59). Catalysed by 3-hydroxyacyl-[acyl-carrier-protein] dehydratase: fabZ.
12. trans-Oct-2-enoyl-[acp] <=> Octanoyl-[acp]. Octanoyl-[acp] + NAD+ <=> trans-Oct-2-enoyl-[acp] + NADH + H+ (R04958, EC 1.3.1.9). Catalysed by enoyl-[acyl-carrier protein] reductase I: A6A40_03460, A6A40_08760; enoyl-[acyl-carrier protein] reductase II: A6A40_11435. Alternatively: Octanoyl-[acp] + NADP+ <=> trans-Oct-2-enoyl-[acp] + NADPH + H+ (R04959, EC 1.3.1.10). Catalysed by enoyl-[acyl-carrier protein] reductase I: A6A40_03460, A6A40_08760.
13. Octanoyl-[acp] + Malonyl-[acyl-carrier protein] <=> 3-Oxodecanoyl-[acp]. Octanoyl-[acp] + Malonyl-[acyl-carrier protein] <=> 3-Oxodecanoyl-[acp] + CO2 + Acyl-carrier protein (R04960, EC 2.3.1.179). Catalysed by 3-oxoacyl-[acyl-carrier-protein] synthase II: fabF.
14. 3-Oxodecanoyl-[acp] <=> (3R)-3-Hydroxydecanoyl-[acyl-carrier protein]. (3R)-3-Hydroxydecanoyl-[acyl-carrier protein] + NADP+ <=> 3-Oxodecanoyl-[acp] + NADPH (R04534, EC 1.1.1.100). Catalysed by 3-oxoacyl-[acyl-carrier protein] reductase: A6A40_05865, A6A40_07120, A6A40_16975, A6A40_20485, A6A40_25730, A6A40_27320, A6A40_29890, A6A40_30280.
15. (3R)-3-Hydroxydecanoyl-[acyl-carrier protein] <=> trans-Dec-2-enoyl-[acp]. (3R)-3-Hydroxydecanoyl-[acyl-carrier protein] <=> trans-Dec-2-enoyl-[acp] + H2O (R04535, EC 4.2.1.59). Catalysed by 3-hydroxyacyl-[acyl-carrier-protein] dehydratase: fabZ.
16. trans-Dec-2-enoyl-[acp] <=> Decanoyl-[acp]. Decanoyl-[acp] + NAD+ <=> trans-Dec-2-enoyl-[acp] + NADH + H+ (R04961, EC 1.3.1.9). Catalysed by enoyl-[acyl-carrier protein] reductase I: A6A40_03460, A6A40_08760; enoyl-[acyl-carrier protein] reductase II: A6A40_11435. Alternatively: Decanoyl-[acp] + NADP+ <=> trans-Dec-2-enoyl-[acp] + NADPH + H+ (R04962, EC 1.3.1.10). Catalysed by enoyl-[acyl-carrier protein] reductase I: A6A40_03460, A6A40_08760.
17. Decanoyl-[acp] + Malonyl-[acyl-carrier protein] <=> 3-Oxododecanoyl-[acp]. Decanoyl-[acp] + Malonyl-[acyl-carrier protein] <=> 3-Oxododecanoyl-[acp] + CO2 + Acyl-carrier protein (R04963, EC 2.3.1.179). Catalysed by 3-oxoacyl-[acyl-carrier-protein] synthase II: fabF.
18. 3-Oxododecanoyl-[acp] <=> (3R)-3-Hydroxydodecanoyl-[acyl-carrier protein]. (3R)-3-Hydroxydodecanoyl-[acyl-carrier protein] + NADP+ <=> 3-Oxododecanoyl-[acp] + NADPH + H+ (R04964, EC 1.1.1.100). Catalysed by 3-oxoacyl-[acyl-carrier protein] reductase: A6A40_05865, A6A40_07120, A6A40_16975, A6A40_20485, A6A40_25730, A6A40_27320, A6A40_29890, A6A40_30280.
19. (3R)-3-Hydroxydodecanoyl-[acyl-carrier protein] <=> trans-Dodec-2-enoyl-[acp]. (3R)-3-Hydroxydodecanoyl-[acyl-carrier protein] <=> trans-Dodec-2-enoyl-[acp] + H2O (R04965, EC 4.2.1.59). Catalysed by 3-hydroxyacyl-[acyl-carrier-protein] dehydratase: fabZ.
20. trans-Dodec-2-enoyl-[acp] <=> Dodecanoyl-[acyl-carrier protein]. Dodecanoyl-[acyl-carrier protein] + NAD+ <=> trans-Dodec-2-enoyl-[acp] + NADH + H+ (R04724, EC 1.3.1.9). Catalysed by enoyl-[acyl-carrier protein] reductase I: A6A40_03460, A6A40_08760; enoyl-[acyl-carrier protein] reductase II: A6A40_11435. Alternatively: Dodecanoyl-[acyl-carrier protein] + NADP+ <=> trans-Dodec-2-enoyl-[acp] + NADPH + H+ (R04725, EC 1.3.1.10). Catalysed by enoyl-[acyl-carrier protein] reductase I: A6A40_03460, A6A40_08760.
21. Dodecanoyl-[acyl-carrier protein] + Malonyl-[acyl-carrier protein] <=> 3-Oxotetradecanoyl-[acp]. Dodecanoyl-[acyl-carrier protein] + Malonyl-[acyl-carrier protein] <=> 3-Oxotetradecanoyl-[acp] + CO2 + Acyl-carrier protein (R04726, EC 2.3.1.179). Catalysed by 3-oxoacyl-[acyl-carrier-protein] synthase II: fabF.
22. 3-Oxotetradecanoyl-[acp] <=> (3R)-3-Hydroxytetradecanoyl-[acyl-carrier protein]. (3R)-3-Hydroxytetradecanoyl-[acyl-carrier protein] + NADP+ <=> 3-Oxotetradecanoyl-[acp] + NADPH + H+ (R04566, EC 1.1.1.100). Catalysed by 3-oxoacyl-[acyl-carrier protein] reductase: A6A40_05865, A6A40_07120, A6A40_16975, A6A40_20485, A6A40_25730, A6A40_27320, A6A40_29890, A6A40_30280.
23. (3R)-3-Hydroxytetradecanoyl-[acyl-carrier protein] <=> trans-Tetradec-2-enoyl-[acp]. (3R)-3-Hydroxytetradecanoyl-[acyl-carrier protein] <=> trans-Tetradec-2-enoyl-[acp] + H2O (R04568, EC 4.2.1.59). Catalysed by 3-hydroxyacyl-[acyl-carrier-protein] dehydratase: fabZ.
24. trans-Tetradec-2-enoyl-[acp] <=> Tetradecanoyl-[acp]. Tetradecanoyl-[acp] + NAD+ <=> trans-Tetradec-2-enoyl-[acp] + NADH + H+ (R04966, EC 1.3.1.9). Catalysed by enoyl-[acyl-carrier protein] reductase I: A6A40_03460, A6A40_08760; enoyl-[acyl-carrier protein] reductase II: A6A40_11435. Alternatively: Tetradecanoyl-[acp] + NADP+ <=> trans-Tetradec-2-enoyl-[acp] + NADPH + H+ (R04967, EC 1.3.1.10). Catalysed by enoyl-[acyl-carrier protein] reductase I: A6A40_03460, A6A40_08760.
25. Tetradecanoyl-[acp] + Malonyl-[acyl-carrier protein] <=> 3-Oxohexadecanoyl-[acp]. Tetradecanoyl-[acp] + Malonyl-[acyl-carrier protein] <=> 3-Oxohexadecanoyl-[acp] + CO2 + Acyl-carrier protein (R04968, EC 2.3.1.179). Catalysed by 3-oxoacyl-[acyl-carrier-protein] synthase II: fabF.
26. 3-Oxohexadecanoyl-[acp] <=> (3R)-3-Hydroxypalmitoyl-[acyl-carrier protein]. (3R)-3-Hydroxypalmitoyl-[acyl-carrier protein] + NADP+ <=> 3-Oxohexadecanoyl-[acp] + NADPH + H+ (R04543, EC 1.1.1.100). Catalysed by 3-oxoacyl-[acyl-carrier protein] reductase: A6A40_05865, A6A40_07120, A6A40_16975, A6A40_20485, A6A40_25730, A6A40_27320, A6A40_29890, A6A40_30280.
27. (3R)-3-Hydroxypalmitoyl-[acyl-carrier protein] <=> trans-Hexadec-2-enoyl-[acp]. (3R)-3-Hydroxypalmitoyl-[acyl-carrier protein] <=> trans-Hexadec-2-enoyl-[acp] + H2O (R04544, EC 4.2.1.59). Catalysed by 3-hydroxyacyl-[acyl-carrier-protein] dehydratase: fabZ.
28. trans-Hexadec-2-enoyl-[acp] <=> Hexadecanoyl-[acp]. Hexadecanoyl-[acp] + NAD+ <=> trans-Hexadec-2-enoyl-[acp] + NADH + H+ (R04969, EC 1.3.1.9). Catalysed by enoyl-[acyl-carrier protein] reductase I: A6A40_03460, A6A40_08760; enoyl-[acyl-carrier protein] reductase II: A6A40_11435. Alternatively: Hexadecanoyl-[acp] + NADP+ <=> trans-Hexadec-2-enoyl-[acp] + NADPH + H+ (R04970, EC 1.3.1.10). Catalysed by enoyl-[acyl-carrier protein] reductase I: A6A40_03460, A6A40_08760.

[Reaction sequence 2]
1. Palmitoyl-CoA <=> trans-Hexadec-2-enoyl-CoA. Palmitoyl-CoA + FAD <=> trans-Hexadec-2-enoyl-CoA + FADH2 (R01279, EC 1.3.8.7). Catalysed by acyl-CoA dehydrogenase: A6A40_14000, A6A40_20730.
2. trans-Hexadec-2-enoyl-CoA <=> (S)-3-Hydroxyhexadecanoyl-CoA. (S)-3-Hydroxyhexadecanoyl-CoA <=> trans-Hexadec-2-enoyl-CoA + H2O (R04738, EC 4.2.1.17). Catalysed by enoyl-CoA hydratase: A6A40_14595.
3. (S)-3-Hydroxyhexadecanoyl-CoA <=> 3-Oxopalmitoyl-CoA. (S)-3-Hydroxyhexadecanoyl-CoA + NAD+ <=> 3-Oxopalmitoyl-CoA + NADH + H+ (R04737, EC 1.1.1.35). Catalysed by 3-hydroxyacyl-CoA dehydrogenase: A6A40_27705, A6A40_28570.
4. 3-Oxopalmitoyl-CoA <=> Tetradecanoyl-CoA + Acetyl-CoA. Tetradecanoyl-CoA + Acetyl-CoA <=> CoA + 3-Oxopalmitoyl-CoA (R03991, EC 2.3.1.16). Catalysed by acetyl-CoA acyltransferase: A6A40_27710.
5. Tetradecanoyl-CoA <=> trans-Tetradec-2-enoyl-CoA. Tetradecanoyl-CoA + FAD <=> trans-Tetradec-2-enoyl-CoA + FADH2 (R03990, EC 1.3.8.7). Catalysed by acyl-CoA dehydrogenase: A6A40_14000, A6A40_20730.
6. trans-Tetradec-2-enoyl-CoA <=> (S)-3-Hydroxytetradecanoyl-CoA. (S)-3-Hydroxytetradecanoyl-CoA <=> trans-Tetradec-2-enoyl-CoA + H2O (R04740, EC 4.2.1.17). Catalysed by enoyl-CoA hydratase: A6A40_14595.
7. (S)-3-Hydroxytetradecanoyl-CoA <=> 3-Oxotetradecanoyl-CoA. (S)-3-Hydroxytetradecanoyl-CoA + NAD+ <=> 3-Oxotetradecanoyl-CoA + NADH (R04739, EC 1.1.1.35). Catalysed by 3-hydroxyacyl-CoA dehydrogenase: A6A40_27705, A6A40_28570.
8. 3-Oxotetradecanoyl-CoA <=> Lauroyl-CoA + Acetyl-CoA. Lauroyl-CoA + Acetyl-CoA <=> CoA + 3-Oxotetradecanoyl-CoA (R03858, EC 2.3.1.16). Catalysed by acetyl-CoA acyltransferase: A6A40_27710.
9. Lauroyl-CoA <=> 2-trans-Dodecenoyl-CoA. Lauroyl-CoA + FAD <=> 2-trans-Dodecenoyl-CoA + FADH2 (R03857, EC 1.3.8.7). Catalysed by acyl-CoA dehydrogenase: A6A40_14000, A6A40_20730.
10. 2-trans-Dodecenoyl-CoA <=> (S)-3-Hydroxydodecanoyl-CoA. (S)-3-Hydroxydodecanoyl-CoA <=> 2-trans-Dodecenoyl-CoA + H2O (R04170, EC 4.2.1.17). Catalysed by enoyl-CoA hydratase: A6A40_14595.
11. (S)-3-Hydroxydodecanoyl-CoA <=> 3-Oxododecanoyl-CoA. (S)-3-Hydroxydodecanoyl-CoA + NAD+ <=> 3-Oxododecanoyl-CoA + NADH + H+ (R04741, EC 1.1.1.35). Catalysed by 3-hydroxyacyl-CoA dehydrogenase: A6A40_27705, A6A40_28570.
12. 3-Oxododecanoyl-CoA <=> Decanoyl-CoA + Acetyl-CoA. Decanoyl-CoA + Acetyl-CoA <=> CoA + 3-Oxododecanoyl-CoA (R04742, EC 2.3.1.16). Catalysed by acetyl-CoA acyltransferase: A6A40_27710.
13. Decanoyl-CoA <=> trans-Dec-2-enoyl-CoA. Decanoyl-CoA + FAD <=> trans-Dec-2-enoyl-CoA + FADH2 (R04754, EC 1.3.8.7). Catalysed by acyl-CoA dehydrogenase: A6A40_14000, A6A40_20730.
14. trans-Dec-2-enoyl-CoA <=> (S)-Hydroxydecanoyl-CoA. (S)-Hydroxydecanoyl-CoA <=> trans-Dec-2-enoyl-CoA + H2O (R04744, EC 4.2.1.17). Catalysed by enoyl-CoA hydratase: A6A40_14595.
15. (S)-Hydroxydecanoyl-CoA <=> 3-Oxodecanoyl-CoA. (S)-Hydroxydecanoyl-CoA + NAD+ <=> 3-Oxodecanoyl-CoA + NADH + H+ (R04743, EC 1.1.1.35). Catalysed by 3-hydroxyacyl-CoA dehydrogenase: A6A40_27705, A6A40_28570.
16. 3-Oxodecanoyl-CoA <=> Octanoyl-CoA + Acetyl-CoA. Octanoyl-CoA + Acetyl-CoA <=> CoA + 3-Oxodecanoyl-CoA (R03778, EC 2.3.1.16). Catalysed by acetyl-CoA acyltransferase: A6A40_27710.
17. Octanoyl-CoA <=> trans-Oct-2-enoyl-CoA. Octanoyl-CoA + FAD <=> trans-Oct-2-enoyl-CoA + FADH2 (R03777, EC 1.3.8.7). Catalysed by acyl-CoA dehydrogenase: A6A40_14000, A6A40_20730.
18. trans-Oct-2-enoyl-CoA <=> (S)-3-Hydroxyoctanoyl-CoA. (S)-3-Hydroxyoctanoyl-CoA <=> trans-Oct-2-enoyl-CoA + H2O (R04746, EC 4.2.1.17). Catalysed by enoyl-CoA hydratase: A6A40_14595.
19. (S)-3-Hydroxyoctanoyl-CoA <=> 3-Oxooctanoyl-CoA. (S)-3-Hydroxyoctanoyl-CoA + NAD+ <=> 3-Oxooctanoyl-CoA + NADH + H+ (R04745, EC 1.1.1.35). Catalysed by 3-hydroxyacyl-CoA dehydrogenase: A6A40_27705, A6A40_28570.
20. 3-Oxooctanoyl-CoA <=> Hexanoyl-CoA + Acetyl-CoA. Hexanoyl-CoA + Acetyl-CoA <=> CoA + 3-Oxooctanoyl-CoA (R04747, EC 2.3.1.16). Catalysed by acetyl-CoA acyltransferase: A6A40_27710.
21. Hexanoyl-CoA <=> trans-Hex-2-enoyl-CoA. Hexanoyl-CoA + FAD <=> trans-Hex-2-enoyl-CoA + FADH2 (R04751, EC 1.3.8.1, 1.3.8.7). Catalysed by butyryl-CoA dehydrogenase: A6A40_19740; acyl-CoA dehydrogenase: A6A40_14000, A6A40_20730.
22. trans-Hex-2-enoyl-CoA <=> (S)-Hydroxyhexanoyl-CoA. (S)-Hydroxyhexanoyl-CoA <=> trans-Hex-2-enoyl-CoA + H2O (R04749, EC 4.2.1.17). Catalysed by enoyl-CoA hydratase: A6A40_14595.
23. (S)-Hydroxyhexanoyl-CoA <=> 3-Oxohexanoyl-CoA. (S)-Hydroxyhexanoyl-CoA + NAD+ <=> 3-Oxohexanoyl-CoA + NADH + H+ (R04748, EC 1.1.1.35). Catalysed by 3-hydroxyacyl-CoA dehydrogenase: A6A40_27705, A6A40_28570.
24. 3-Oxohexanoyl-CoA <=> Butanoyl-CoA + Acetyl-CoA. Acetyl-CoA + Butanoyl-CoA <=> CoA + 3-Oxohexanoyl-CoA (R01177, EC 2.3.1.16, 2.3.1.9). Catalysed by acetyl-CoA C-acetyltransferase: A6A40_09390, A6A40_19735, A6A40_28965, A6A40_29475; acetyl-CoA acyltransferase: A6A40_27710.
25. Butanoyl-CoA <=> Crotonoyl-CoA. Butanoyl-CoA + FAD <=> FADH2 + Crotonoyl-CoA (R01175, EC 1.3.8.1, 1.3.8.7). Catalysed by butyryl-CoA dehydrogenase: A6A40_19740; acyl-CoA dehydrogenase: A6A40_14000, A6A40_20730.
26. Crotonoyl-CoA <=> (S)-3-Hydroxybutanoyl-CoA. (S)-3-Hydroxybutanoyl-CoA <=> Crotonoyl-CoA + H2O (R03026, EC 4.2.1.17). Catalysed by enoyl-CoA hydratase: A6A40_14595.
27. (S)-3-Hydroxybutanoyl-CoA <=> Acetoacetyl-CoA. (S)-3-Hydroxybutanoyl-CoA + NAD+ <=> Acetoacetyl-CoA + NADH + H+ (R01975, EC 1.1.1.35). Catalysed by 3-hydroxyacyl-CoA dehydrogenase: A6A40_27705, A6A40_28570.
28. Acetoacetyl-CoA <=> Acetyl-CoA. 2 Acetyl-CoA <=> CoA + Acetoacetyl-CoA (R00238, EC 2.3.1.16, 2.3.1.9). Catalysed by acetyl-CoA C-acetyltransferase: A6A40_09390, A6A40_19735, A6A40_28965, A6A40_29475; acetyl-CoA acyltransferase: A6A40_27710.

[Reaction sequence 3]
1. CO2 + D-Ribulose 1,5-bisphosphate <=> 3-Phospho-D-glycerate. D-Ribulose 1,5-bisphosphate + CO2 + H2O <=> 2 3-Phospho-D-glycerate (R00024, EC 4.1.1.39). Catalysed by ribulose-bisphosphate carboxylase large chain: rbcL (A6A40_28740); ribulose-bisphosphate carboxylase small chain: A6A40_28745.
2. 3-Phospho-D-glycerate <=> 3-Phospho-D-glyceroyl phosphate. ATP + 3-Phospho-D-glycerate <=> ADP + 3-Phospho-D-glyceroyl phosphate (R01512, EC 2.7.2.3). Catalysed by phosphoglycerate kinase: pgk (A6A40_10440).
3. 3-Phospho-D-glyceroyl phosphate <=> D-Glyceraldehyde 3-phosphate. D-Glyceraldehyde 3-phosphate + Orthophosphate + NAD+ <=> 3-Phospho-D-glyceroyl phosphate + NADH + H+ (R01061, EC 1.2.1.12). Catalysed by glyceraldehyde 3-phosphate dehydrogenase (phosphorylating): gap (A6A40_03350).
4. D-Glyceraldehyde 3-phosphate <=> Glycerone phosphate (R01015, EC 5.3.1.1). Catalysed by triosephosphate isomerase (TIM): A6A40_05750.
5. D-Glyceraldehyde 3-phosphate + Glycerone phosphate <=> D-Fructose 1,6-bisphosphate. D-Fructose 1,6-bisphosphate <=> Glycerone phosphate + D-Glyceraldehyde 3-phosphate (R01068, EC 4.1.2.13). Catalysed by fructose-bisphosphate aldolase, class II: A6A40_28775.
6. D-Fructose 1,6-bisphosphate <=> D-Fructose 6-phosphate. D-Fructose 1,6-bisphosphate + H2O <=> D-Fructose 6-phosphate + Orthophosphate (R00762, EC 3.1.3.11). Catalysed by fructose-1,6-bisphosphatase II / sedoheptulose-1,7-bisphosphatase: glpX (A6A40_06575).
7. D-Fructose 6-phosphate + D-Glyceraldehyde 3-phosphate <=> D-Erythrose 4-phosphate + D-Xylulose 5-phosphate (R01067, EC 2.2.1.1). Catalysed by transketolase: tkt (A6A40_03355), tkt (A6A40_16795), A6A40_21965, A6A40_21970, tkt (A6A40_28770).
8. D-Erythrose 4-phosphate + Glycerone phosphate <=> Sedoheptulose 1,7-bisphosphate. Sedoheptulose 1,7-bisphosphate <=> Glycerone phosphate + D-Erythrose 4-phosphate (R01829, EC 4.1.2.13). Catalysed by fructose-bisphosphate aldolase, class II: A6A40_28775.
9. From the product of step 7: D-Erythrose 4-phosphate + D-Fructose 6-phosphate <=> Sedoheptulose 7-phosphate + D-Glyceraldehyde 3-phosphate. Sedoheptulose 7-phosphate + D-Glyceraldehyde 3-phosphate <=> D-Erythrose 4-phosphate + D-Fructose 6-phosphate (R08575, EC 2.2.1.2). Catalysed by transaldolase: fsa (A6A40_10365).
10. From the product of step 8: Sedoheptulose 1,7-bisphosphate <=> Sedoheptulose 7-phosphate. Sedoheptulose 1,7-bisphosphate + H2O <=> Sedoheptulose 7-phosphate + Orthophosphate (R01845, EC 3.1.3.11, 3.1.3.37). Catalysed by fructose-1,6-bisphosphatase II / sedoheptulose-1,7-bisphosphatase: glpX.
11. Sedoheptulose 7-phosphate + D-Glyceraldehyde 3-phosphate <=> D-Ribose 5-phosphate + D-Xylulose 5-phosphate (R01641, EC 2.2.1.1). Catalysed by transketolase: tkt, A6A40_21965, A6A40_21970.
12. D-Ribose 5-phosphate <=> D-Ribulose 5-phosphate (R01056, EC 5.3.1.6). Catalysed by ribose 5-phosphate isomerase B: rpiB (A6A40_03565).
13. From the product of step 11: D-Xylulose 5-phosphate <=> D-Ribulose 5-phosphate. D-Ribulose 5-phosphate <=> D-Xylulose 5-phosphate (R01529, EC 5.1.3.1). Catalysed by ribulose-phosphate 3-epimerase: A6A40_05315, rpe (A6A40_28750).
14. D-Ribulose 5-phosphate <=> D-Ribulose 1,5-bisphosphate. ATP + D-Ribulose 5-phosphate <=> ADP + D-Ribulose 1,5-bisphosphate (R01523, EC 2.7.1.19). Catalysed by phosphoribulokinase: A6A40_28765.

[Reaction sequence 4]
1. Acetyl-CoA + Oxaloacetate <=> Citrate. Citrate + CoA <=> Acetyl-CoA + H2O + Oxaloacetate (R00351, EC 2.3.3.1). Catalysed by citrate synthase: gltA (A6A40_04610), gltA (A6A40_13645).
2. Citrate <=> Isocitrate. Citrate <=> cis-Aconitate + H2O (R01325, EC 4.2.1.3). Catalysed by aconitate hydratase 2 / 2-methylisocitrate dehydratase: acnB (A6A40_30285); aconitate hydratase A / 2-methylisocitrate dehydratase: acnA (A6A40_10060). Then: Isocitrate <=> cis-Aconitate + H2O (R01900, EC 4.2.1.3). Catalysed by aconitate hydratase 2 / 2-methylisocitrate dehydratase: acnB; aconitate hydratase A / 2-methylisocitrate dehydratase: acnA. Alternatively: Citrate <=> Isocitrate (R01324, EC 4.2.1.3). Catalysed by aconitate hydratase 2 / 2-methylisocitrate dehydratase: acnB; aconitate hydratase A / 2-methylisocitrate dehydratase: acnA.
3. Isocitrate <=> 2-Oxoglutarate. Isocitrate + NADP+ <=> Oxalosuccinate + NADPH + H+ (R01899, EC 1.1.1.42). Catalysed by isocitrate dehydrogenase: A6A40_07165, A6A40_07205. Then: Oxalosuccinate <=> 2-Oxoglutarate + CO2 (R00268, EC 1.1.1.42). Catalysed by isocitrate dehydrogenase: A6A40_07165, A6A40_07205. Alternatively: Isocitrate + NADP+ <=> 2-Oxoglutarate + CO2 + NADPH + H+ (R00267, EC 1.1.1.42). Catalysed by isocitrate dehydrogenase: A6A40_07165, A6A40_07205.
4. 2-Oxoglutarate + Enzyme N6-(lipoyl)lysine => [Dihydrolipoyllysine-residue succinyltransferase] S-succinyldihydrolipoyllysine. 2-Oxoglutarate + Thiamin diphosphate <=> 3-Carboxy-1-hydroxypropyl-ThPP + CO2 (R00621, EC 1.2.4.2). Catalysed by 2-oxoglutarate dehydrogenase E1 component: sucA (A6A40_00795). Then: 3-Carboxy-1-hydroxypropyl-ThPP + Enzyme N6-(lipoyl)lysine <=> [Dihydrolipoyllysine-residue succinyltransferase] S-succinyldihydrolipoyllysine + Thiamin diphosphate (R03316, EC 1.2.4.2). Catalysed by 2-oxoglutarate dehydrogenase E1 component: sucA. Alternatively: 2-Oxoglutarate + Enzyme N6-(lipoyl)lysine <=> [Dihydrolipoyllysine-residue succinyltransferase] S-succinyldihydrolipoyllysine + CO2 (R01700, EC 1.2.4.2). Catalysed by 2-oxoglutarate dehydrogenase E1 component: sucA.
5. [Dihydrolipoyllysine-residue succinyltransferase] S-succinyldihydrolipoyllysine => Succinyl-CoA + Enzyme N6-(dihydrolipoyl)lysine. Succinyl-CoA + Enzyme N6-(dihydrolipoyl)lysine <=> CoA + [Dihydrolipoyllysine-residue succinyltransferase] S-succinyldihydrolipoyllysine (R02570, EC 2.3.1.61). Catalysed by 2-oxoglutarate dehydrogenase E2 component (dihydrolipoamide succinyltransferase): A6A40_00790.
6. Enzyme N6-(dihydrolipoyl)lysine <=> Enzyme N6-(lipoyl)lysine. Enzyme N6-(dihydrolipoyl)lysine + NAD+ <=> Enzyme N6-(lipoyl)lysine + NADH + H+ (R07618, EC 1.8.1.4). Catalysed by dihydrolipoyl dehydrogenase: A6A40_10385.
7. Succinyl-CoA <=> Succinate. ATP + Succinate + CoA <=> ADP + Orthophosphate + Succinyl-CoA (R00405, EC 6.2.1.5). Catalysed by succinyl-CoA synthetase alpha subunit: A6A40_00800; succinyl-CoA synthetase beta subunit: A6A40_00805. Alternatively: Succinyl-CoA + Acetate <=> Acetyl-CoA + Succinate (R10343, EC 2.8.3.18). Catalysed by succinyl-CoA:acetate CoA-transferase: A6A40_26915.
8. Succinate <=> Fumarate. Quinone + Succinate <=> Hydroquinone + Fumarate (R02164, EC 1.3.5.1). Catalysed by succinate dehydrogenase flavoprotein subunit: A6A40_11220; succinate dehydrogenase iron-sulfur subunit: A6A40_11215; succinate dehydrogenase cytochrome b subunit: sdhC (A6A40_11230); succinate dehydrogenase membrane anchor subunit: sdhD (A6A40_11225).
9. Fumarate <=> (S)-Malate. (S)-Malate <=> Fumarate + H2O (R01082, EC 4.2.1.2). Catalysed by fumarate hydratase, class I: A6A40_19805; fumarate hydratase, class II: fumC (A6A40_06105).
10. (S)-Malate <=> Oxaloacetate. (S)-Malate + NAD+ <=> Oxaloacetate + NADH + H+ (R00342, EC 1.1.1.37). Catalysed by malate dehydrogenase: mdh (A6A40_00810).

[Reaction sequence 5]
1. 5-Phospho-alpha-D-ribose 1-diphosphate + L-Glutamine <=> 5-Phosphoribosylamine. 5-Phosphoribosylamine + Diphosphate + L-Glutamate <=> L-Glutamine + 5-Phospho-alpha-D-ribose 1-diphosphate + H2O (R01072, EC 2.4.2.14). Catalysed by amidophosphoribosyltransferase: A6A40_05905.
2. 5-Phosphoribosylamine <=> 5'-Phosphoribosylglycinamide. ATP + 5-Phosphoribosylamine + Glycine <=> ADP + Orthophosphate + 5'-Phosphoribosylglycinamide (R04144, EC 6.3.4.13). Catalysed by phosphoribosylamine---glycine ligase: A6A40_08030.
3. 5'-Phosphoribosylglycinamide <=> 5'-Phosphoribosyl-N-formylglycinamide. 10-Formyltetrahydrofolate + 5'-Phosphoribosylglycinamide <=> Tetrahydrofolate + 5'-Phosphoribosyl-N-formylglycinamide (R04325, EC 2.1.2.2). Catalysed by phosphoribosylglycinamide formyltransferase 1: A6A40_05895. Alternatively: Formate + ATP + 5'-Phosphoribosylglycinamide <=> ADP + Orthophosphate + 5'-Phosphoribosyl-N-formylglycinamide (R06974, EC 6.3.1.21). Catalysed by phosphoribosylglycinamide formyltransferase 2: purT (A6A40_29495).
4. 5'-Phosphoribosyl-N-formylglycinamide <=> 2-(Formamido)-N1-(5'-phosphoribosyl)acetamidine. ATP + 5'-Phosphoribosyl-N-formylglycinamide + L-Glutamine + H2O <=> ADP + Orthophosphate + 2-(Formamido)-N1-(5'-phosphoribosyl)acetamidine + L-Glutamate (R04463, EC 6.3.5.3). Catalysed by phosphoribosylformylglycinamidine synthase subunit PurS: A6A40_02110; phosphoribosylformylglycinamidine synthase subunit PurQ / glutaminase: A6A40_09230; phosphoribosylformylglycinamidine synthase subunit PurL: A6A40_09235.
5. 2-(Formamido)-N1-(5'-phosphoribosyl)acetamidine <=> Aminoimidazole ribotide. ATP + 2-(Formamido)-N1-(5'-phosphoribosyl)acetamidine <=> ADP + Orthophosphate + Aminoimidazole ribotide (R04208, EC 6.3.3.1). Catalysed by phosphoribosylformylglycinamidine cyclo-ligase: A6A40_05890.
6. Aminoimidazole ribotide <=> 5-Carboxyamino-1-(5-phospho-D-ribosyl)imidazole. ATP + Aminoimidazole ribotide + HCO3- <=> ADP + Orthophosphate + 5-Carboxyamino-1-(5-phospho-D-ribosyl)imidazole (R07404, EC 6.3.4.18). Catalysed by 5-(carboxyamino)imidazole ribonucleotide synthase: A6A40_06080.
7. 5-Carboxyamino-1-(5-phospho-D-ribosyl)imidazole <=> 1-(5-Phospho-D-ribosyl)-5-amino-4-imidazolecarboxylate (R07405, EC 5.4.99.18). Catalysed by 5-(carboxyamino)imidazole ribonucleotide mutase: purE (A6A40_06075).
8. 1-(5-Phospho-D-ribosyl)-5-amino-4-imidazolecarboxylate <=> 1-(5'-Phosphoribosyl)-5-amino-4-(N-succinocarboxamide)-imidazole. ATP + 1-(5-Phospho-D-ribosyl)-5-amino-4-imidazolecarboxylate + L-Aspartate <=> ADP + Orthophosphate + 1-(5'-Phosphoribosyl)-5-amino-4-(N-succinocarboxamide)-imidazole (R04591, EC 6.3.2.6). Catalysed by phosphoribosylaminoimidazole-succinocarboxamide synthase: A6A40_02105, A6A40_27040.
9. 1-(5'-Phosphoribosyl)-5-amino-4-(N-succinocarboxamide)-imidazole <=> 1-(5'-Phosphoribosyl)-5-amino-4-imidazolecarboxamide. 1-(5'-Phosphoribosyl)-5-amino-4-(N-succinocarboxamide)-imidazole <=> Fumarate + 1-(5'-Phosphoribosyl)-5-amino-4-imidazolecarboxamide (R04559, EC 4.3.2.2). Catalysed by adenylosuccinate lyase: A6A40_02275.
10. 1-(5'-Phosphoribosyl)-5-amino-4-imidazolecarboxamide <=> 1-(5'-Phosphoribosyl)-5-formamido-4-imidazolecarboxamide. 10-Formyltetrahydrofolate + 1-(5'-Phosphoribosyl)-5-amino-4-imidazolecarboxamide <=> Tetrahydrofolate + 1-(5'-Phosphoribosyl)-5-formamido-4-imidazolecarboxamide (R04560, EC 2.1.2.3). Catalysed by phosphoribosylaminoimidazolecarboxamide formyltransferase / IMP cyclohydrolase: purH (A6A40_10935).
11. 1-(5'-Phosphoribosyl)-5-formamido-4-imidazolecarboxamide <=> IMP. IMP + H2O <=> 1-(5'-Phosphoribosyl)-5-formamido-4-imidazolecarboxamide (R01127, EC 3.5.4.10). Catalysed by phosphoribosylaminoimidazolecarboxamide formyltransferase / IMP cyclohydrolase: purH.

[Reaction sequence 6]
1. Pyruvate <=> (S)-2-Acetolactate. (S)-2-Acetolactate + CO2 <=> 2 Pyruvate (R00226, EC 2.2.1.6). Catalysed by acetolactate synthase I/II/III large subunit: A6A40_08735; acetolactate synthase I/III small subunit: A6A40_08730.
2. (S)-2-Acetolactate <=> 3-Hydroxy-3-methyl-2-oxobutanoic acid (R05071, EC 1.1.1.86). Catalysed by ketol-acid reductoisomerase: A6A40_08725.
3. 3-Hydroxy-3-methyl-2-oxobutanoic acid => (R)-2,3-Dihydroxy-3-methylbutanoate. (R)-2,3-Dihydroxy-3-methylbutanoate + NADP+ <=> 3-Hydroxy-3-methyl-2-oxobutanoic acid + NADPH + H+ (R04440, EC 1.1.1.86). Catalysed by ketol-acid reductoisomerase: A6A40_08725.
Alternative to steps 2-3: (S)-2-Acetolactate => (R)-2,3-Dihydroxy-3-methylbutanoate. (R)-2,3-Dihydroxy-3-methylbutanoate + NADP+ <=> (S)-2-Acetolactate + NADPH + H+ (R04439, EC 1.1.1.86). Catalysed by ketol-acid reductoisomerase: A6A40_08725.
4. (R)-2,3-Dihydroxy-3-methylbutanoate <=> 3-Methyl-2-oxobutanoic acid. (R)-2,3-Dihydroxy-3-methylbutanoate <=> 3-Methyl-2-oxobutanoic acid + H2O (R04441, EC 4.2.1.9). Catalysed by dihydroxy-acid dehydratase: A6A40_26220.
5. 3-Methyl-2-oxobutanoic acid <=> L-Valine. L-Valine + 2-Oxoglutarate <=> 3-Methyl-2-oxobutanoic acid + L-Glutamate (R01214, EC 2.6.1.42). Catalysed by branched-chain amino acid aminotransferase: A6A40_11205, A6A40_19075, A6A40_28125.

The pathway described above: Metabolic pathways - Azospirillum humicireducens
KEGG pathway ahu01100
Class: Pathway map
